One subsystem of CG (cumbof/muODE), a genome-scale metabolic model of an organism or community that the file does not name: 3 reactions and 1 gene.

1. ATP:lipoate adenylyltransferase, EC 6.3.1.20
   ATP + Lipoate => PPi + Lipoyl-AMP  (cytosol)
   Genes: CP102272_1_59
   KEGG R07770; MetaNetX MNXR101081

2. rxn07585, EC 6.3.1.20
   Lipoyl-AMP + Apoprotein => 2 H+ + AMP + Protein N6-(lipoyl)lysine  (cytosol)
   Genes: CP102272_1_59
   KEGG R07771; MetaNetX MNXR111358

3. ATP:lipoate adenylyltransferase, EC 6.3.1.20
   ATP + (R)-Lipoic acid => PPi + Lipoyl-AMP  (cytosol)
   Genes: CP102272_1_59

Subsystem: lipoate salvage II